Cardiolipin Biosynthesis CL(20:5(5Z,8Z,11Z,14Z,17Z)/22:6(4Z,7Z,10Z,13Z,16Z,19Z)/18:1(9Z)/20:2(11Z,14Z)) (SMP0287391)

Organism: Homo sapiens
Category: Metabolite Pathway / Metabolic

Description:
Cardiolipin (CL) is an important component of the inner mitochondrial membrane where it constitutes about 20% of the total lipid composition. It is essential for the optimal function of numerous enzymes that are involved in mitochondrial energy metabolism (Wikipedia). Cardiolipin biosynthesis occurs mainly in the mitochondria, but there also exists an alternative synthesis route for CDP-diacylglycerol that takes place in the endoplasmic reticulum. This second route may supplement this pathway. All membrane-localized enzymes are coloured dark green in the image. First, dihydroxyacetone phosphate (or glycerone phosphate) from glycolysis is used by the cytosolic enzyme glycerol-3-phosphate dehydrogenase [NAD(+)] to synthesize sn-glycerol 3-phosphate. Second, the mitochondrial outer membrane enzyme glycerol-3-phosphate acyltransferase esterifies an acyl-group to the sn-1 position of sn-glycerol 3-phosphate to form 1-acyl-sn-glycerol 3-phosphate (lysophosphatidic acid or LPA). Third, the enzyme 1-acyl-sn-glycerol-3-phosphate acyltransferase converts LPA into phosphatidic acid (PA or 1,2-diacyl-sn-glycerol 3-phosphate) by esterifying an acyl-group to the sn-2 position of the glycerol backbone. PA is then transferred to the inner mitochondrial membrane to continue cardiolipin synthesis. Fourth, magnesium-dependent phosphatidate cytidylyltransferase catalyzes the conversion of PA into CDP-diacylglycerol. Fifth, CDP-diacylglycerol--glycerol-3-phosphate 3-phosphatidyltransferase synthesizes phosphatidylglycerophosphate (PGP). Sixth, phosphatidylglycerophosphatase and protein-tyrosine phosphatase dephosphorylates PGP to form phosphatidylglycerol (PG). Last, cardiolipin synthase catalyzes the synthesis of cardiolipin by transferring a phosphatidyl group from a second CDP-diacylglycerol to PG. It requires a divalent metal cation cofactor.

Reactions among these elements:
1. Dihydroxyacetone phosphate + NADH => Glycerol 3-phosphate + NAD; enzyme: Glycerol-3-phosphate dehydrogenase [NAD(+)], cytoplasmic (GPD1)
2. Eicosapentaenoyl-CoA + Glycerol 3-phosphate => Coenzyme A + LysoPA(20:5(5Z,8Z,11Z,14Z,17Z)/0:0); enzyme: Glycerol-3-phosphate acyltransferase (GPAM)
3. LysoPA(20:5(5Z,8Z,11Z,14Z,17Z)/0:0) + Docosahexaenoyl-CoA => Coenzyme A + PA(20:5(5Z,8Z,11Z,14Z,17Z)/22:6(4Z,7Z,10Z,13Z,16Z,19Z)); enzyme: 1-Acyl-sn-glycerol-3-phosphate acyltransferase epsilon

Proteins:
Glycerol-3-phosphate dehydrogenase [NAD(+)], cytoplasmic (GPD1, P21695); 1-Acyl-sn-glycerol-3-phosphate acyltransferase epsilon (AGPAT5, Q9NUQ2); Phosphatidate cytidylyltransferase 2 (CDS2, O95674); CDP-diacylglycerol--glycerol-3-phosphate 3-phosphatidyltransferase, mitochondrial (PGS1, Q32NB8); Phosphatidylglycerophosphatase and protein-tyrosine phosphatase 1 (PTPMT1, Q8WUK0); Cardiolipin synthase (CRLS1, Q9UJA2); Glycerol-3-phosphate acyltransferase

Genes in the diagram:
GPAM

Metabolites:
Coenzyme A; Cytidine monophosphate; Cytidine triphosphate; Dihydroxyacetone phosphate; Docosahexaenoyl-CoA; Eicosapentaenoyl-CoA; Glycerol 3-phosphate; Hydrogen Ion; LysoPA(20:5(5Z,8Z,11Z,14Z,17Z)/0:0); NAD; NADH; PA(20:5(5Z,8Z,11Z,14Z,17Z)/22:6(4Z,7Z,10Z,13Z,16Z,19Z)); PG(16:0/16:0); Phosphate; Pyrophosphate; Water

References:
PMID 16678169, PMID 21173190, PMID 22409430, PMID 16460752, PMID 24549054, PMID 7772607, PMID 14702039, PMID 17974005